Path2Models BMID000000140489: Atrazine degradation
Organism: Cyclobacterium marinum (strain ATCC 25205 / DSM 745)
1 reaction and 2 genes.
The model assigns no subsystems; reactions are grouped by the KEGG pathway of their KEGG reaction, so a group may be only a fragment of its pathway. Arrows are two-way because the pipeline did not curate directions.

1. urea-1-carboxylate amidohydrolase (MNXR681_i), EC 3.5.1.54
   3 H(+) + urea-1-carboxylate + H2O <-> 2 CO(2) + 2 NH4(+)  (intracellular)
   Genes: MetaCyc_GHDK_4412_MONOMER or MetaCyc_GHDK_4413_MONOMER

Genes: MetaCyc_GHDK_4412_MONOMER, MetaCyc_GHDK_4413_MONOMER